Pathway: Methane metabolism - Flagellimonas sp. MMG031
KEGG pathway fld00680
Organism: Flagellimonas sp. MMG031 (Prokaryotes > Bacteria > Bacteroidota > Flagellimonas)
Genes are placed on KEGG's reference pathway by orthology. The organism may not use every step.
Only part of this genome's gene assignments is listed here.
Class: Metabolism > Energy metabolism

[Formaldehyde assimilation, xylulose monophosphate pathway (module M00344, partly present)]
Step 1: Formaldehyde => Glycerone. Reaction R01440.
Step 2: Glycerone => Glycerone phosphate. Reaction R01011.
Step 3: Glycerone phosphate <=> D-Fructose 1,6-bisphosphate. D-Fructose 1,6-bisphosphate <=> Glycerone phosphate + D-Glyceraldehyde 3-phosphate (R01068, EC 4.1.2.13). Catalysed by fructose-bisphosphate aldolase, class II: fbaA (ABNE31_06540).
Step 4: D-Fructose 1,6-bisphosphate => D-Fructose 6-phosphate. D-Fructose 1,6-bisphosphate + H2O <=> D-Fructose 6-phosphate + Orthophosphate (R00762, EC 3.1.3.11). Catalysed by fructose-1,6-bisphosphatase I: fbp (ABNE31_04240).

[Further reactions]
- Glycine => L-Serine. 5,10-Methylenetetrahydrofolate + Glycine + H2O <=> Tetrahydrofolate + L-Serine (R00945, EC 2.1.2.1). Catalysed by glycine hydroxymethyltransferase: glyA (ABNE31_12470).
- 2-Phospho-D-glycerate <=> Phosphoenolpyruvate. 2-Phospho-D-glycerate <=> Phosphoenolpyruvate + H2O (R00658, EC 4.2.1.11). Catalysed by enolase 1/2/3: eno (ABNE31_16570).
- Oxaloacetate => (S)-Malate. (S)-Malate + NAD+ <=> Oxaloacetate + NADH + H+ (R00342, EC 1.1.1.37). Catalysed by malate dehydrogenase: mdh (ABNE31_16095).
- Acetate <=> Acetyl-CoA. ATP + Acetate + CoA <=> AMP + Diphosphate + Acetyl-CoA (R00235, EC 6.2.1.1). Catalysed by acetyl-CoA synthetase: acs (ABNE31_09605).
- (2R)-3-Sulfolactate => 3-Sulfopyruvate. (2R)-3-Sulfolactate + NAD+ <=> 3-Sulfopyruvate + NADH + H+ (R07136, EC 1.1.1.37). Catalysed by malate dehydrogenase: mdh.
- D-Fructose 6-phosphate => D-Fructose 1,6-bisphosphate. ATP + D-Fructose 6-phosphate <=> ADP + D-Fructose 1,6-bisphosphate (R00756, EC 2.7.1.11). Catalysed by 6-phosphofructokinase 1: pfkA (ABNE31_09240).
- 3-Phosphonooxypyruvate => O-Phospho-L-serine. O-Phospho-L-serine + 2-Oxoglutarate <=> 3-Phosphonooxypyruvate + L-Glutamate (R04173, EC 2.6.1.52). Catalysed by phosphoserine aminotransferase: serC (ABNE31_11030).
- L-Serine => 5,10-Methylenetetrahydromethanopterin. L-Serine + 5,6,7,8-Tetrahydromethanopterin <=> 5,10-Methylenetetrahydromethanopterin + Glycine + H2O (R09099, EC 2.1.2.1). Catalysed by glycine hydroxymethyltransferase: glyA.
- 2-Phospho-D-glycerate <=> 3-Phospho-D-glycerate (R01518, EC 5.4.2.12). Catalysed by 2,3-bisphosphoglycerate-independent phosphoglycerate mutase: gpmI (ABNE31_06680).
